One subsystem of 139 (SBRG/bigg_models), a genome-scale metabolic model of an organism or community that the file does not name: 9 reactions and 8 genes.

1. 4 hydroxyphenylacetate 3 monooxygenase nadh, EC 1.14.14.9
   H+ + 4-Hydroxyphenylacetate + NADH + O2 => H2O + NAD+ + 3-4-Dihydroxyphenylacetate  (cytosol)
   Genes: ECO111_5205 or ECO111_5206

2. 3 4 dihydroxyphenylacetate 2 3 dioxygenase, EC 1.13.11.15
   O2 + 3-4-Dihydroxyphenylacetate => 2-Hydroxy-5-carboxymethylmuconate-Semialdehyde + H+  (cytosol)
   Genes: ECO111_5212

3. 4 carboxy 2 hydroxymuconate 6 semialdehyde dehydrogenase, EC 1.1.1.312, 1.2.1.60
   NAD+ + 2-Hydroxy-5-carboxymethylmuconate-Semialdehyde + H2O => 2 H+ + NADH + 5-Carboxymethyl-2-hydroxymuconate  (cytosol)
   Genes: ECO111_5213

4. 5 carboxymethyl 2 hydroxymuconate delta isomerase, EC 5.3.3.10
   5-Carboxymethyl-2-hydroxymuconate => 5-Carboxy-2-oxohept-3-enedioate  (cytosol)
   Genes: ECO111_5211

5. 5 carboxy 2 oxohept 3 enedioate decarboxylation
   H+ + 5-Carboxy-2-oxohept-3-enedioate => CO2 + 2-Hydroxyhepta-2-4-dienedioate  (cytosol)
   Genes: ECO111_5214

6. 2hh24dd hydratase
   H2O + 2-Hydroxyhepta-2-4-dienedioate => 4-Hydroxy-2-ketopimelate  (cytosol)
   Genes: ECO111_5210

7. 4h2kpi Lyase, EC 4.1.2.52
   4-Hydroxy-2-ketopimelate => Pyruvate + Succinic semialdehyde  (cytosol)
   Genes: ECO111_5209

8. 4 hydroxyphenylacetate 3 monooxygenase FADH2, EC 1.14.14.9
   O2 + 4-Hydroxyphenylacetate + FADH2 => FAD + H2O + 3-4-Dihydroxyphenylacetate  (cytosol)
   Genes: ECO111_5206

9. FLAVNADR
   FAD + H+ + NADH => NAD+ + FADH2  (cytosol)
   Genes: ECO111_5205

Genes: ECO111_5213, ECO111_5212, ECO111_5214, ECO111_5205, ECO111_5206, ECO111_5211, ECO111_5209, ECO111_5210

Subsystem: 4 hydroxyphenylacetate catabolism